Cofactor and Prosthetic Group Biosynthesis in Nevskia ramosa DSM 11499
Subsystem of EMBL GEMs Nevskia ramosa DSM 11499, a genome-scale metabolic model of Nevskia ramosa DSM 11499. It holds 132 reactions and 115 genes.
The model file names no subsystems; reactions are grouped by the subsystem or pathway that their identifiers have in BiGG, VMH, KEGG or MetaCyc, so a group may be only a fragment of its pathway.

- Chorismate + L-Glutamine -> 4-amino-4-deoxychorismate + L-Glutamate in the cytosol. 4-amino-4-deoxychorismate synthase (EC 2.6.1.85), encoded by WP_028474947.1 and WP_028475190.1.
- 4-amino-4-deoxychorismate -> 4-Aminobenzoate + H+ + Pyruvate in the cytosol. 4-aminobenzoate synthase (EC 4.1.3.38), encoded by WP_022975908.1 or WP_033417359.1.
- 4-Aminobenzoate + 6-hydroxymethyl-dihydropterin pyrophosphate -> Dihydropteroate + Diphosphate in the cytosol. Dihydropteroate synthase (EC 2.5.1.15), encoded by WP_028475120.1.
- ATP + Dihydropteroate + L-Glutamate -> ADP + 7,8-Dihydrofolate + H+ + Phosphate in the cytosol. Dihydrofolate synthase (EC 6.3.2.17), encoded by WP_028475151.1.
- 7,8-Dihydrofolate + H+ + NADPH <-> NADP+ + 5,6,7,8-Tetrahydrofolate in the cytosol. Dihydrofolate reductase (EC 1.5.1.3), encoded by WP_022975652.1.
- Glyceraldehyde 3-phosphate + H+ + Pyruvate -> CO2 + 1-deoxy-D-xylulose 5-phosphate in the cytosol. 1-deoxy-D-xylulose 5-phosphate synthase (EC 2.2.1.7), encoded by WP_022975435.1.
- 1-deoxy-D-xylulose 5-phosphate + NAD+ + O-Phospho-4-hydroxy-L-threonine -> CO2 + H+ + 2 H2O + NADH + Pyridoxine 5'-phosphate + Phosphate in the cytosol. Pyridoxine 5'-phosphate synthase, encoded by WP_022978728.1 and WP_028475623.1.
- O2 + Pyridoxine 5'-phosphate -> Hydrogen peroxide + Pyridoxal 5'-phosphate in the cytosol. Pyridoxine 5'-phosphate oxidase (EC 1.4.3.5), encoded by WP_022976950.1 or WP_022977120.1.
- D-Alanine + Pyridoxal 5'-phosphate -> Pyridoxamine 5'-phosphate + Pyruvate in the cytosol. D-alanine transaminase, encoded by WP_022977435.1 or WP_084711559.1 or (WP_022977435.1 and WP_084711559.1).
- H2O + Pyridoxamine 5'-phosphate -> Phosphate + Pyridoxamine in the cytosol. Hypothetical enyme (EC 3.1.3.74), no gene assigned.
- H2O + O2 + Pyridoxamine 5'-phosphate -> Hydrogen peroxide + Ammonium + Pyridoxal 5'-phosphate in the cytosol. Pyridoxamine 5'-phosphate oxidase (EC 1.4.3.5), encoded by WP_022976950.1 or WP_022977120.1.
- L-Alanine + Pyridoxal 5'-phosphate -> Pyridoxamine 5'-phosphate + Pyruvate in the cytosol. Alanine transaminase, encoded by WP_022977435.1 or WP_084711559.1 or (WP_022977435.1 and WP_084711559.1).
- ATP + L-Cysteine + 1-deoxy-D-xylulose 5-phosphate + L-Tyrosine -> 4-Methyl-5-(2-phosphoethyl)-thiazole + L-Alanine + AMP + CO2 + H+ + H2O + Diphosphate + 4-Hydroxy-benzyl alcohol in the cytosol. Thiazole phosphate synthesis, encoded by WP_022977442.1 or WP_028475662.1.
- 2-Methyl-4-amino-5-hydroxymethylpyrimidine diphosphate + 4-Methyl-5-(2-phosphoethyl)-thiazole + H+ -> Diphosphate + Thiamin monophosphate in the cytosol. Thiamine-phosphate diphosphorylase (EC 2.5.1.3), encoded by WP_022974854.1.
- ATP + Thiamin monophosphate -> ADP + Thiamine diphosphate in the cytosol. Thiamine-phosphate kinase (EC 2.7.4.16), encoded by WP_022977442.1 or WP_022978640.1.
- H2O + Thiamine diphosphate -> H+ + Phosphate + Thiamin monophosphate in the cytosol. Thiamin pyrophosphatase (EC 3.6.1.15), encoded by WP_033417396.1.
- ATP + Dehydroglycine + 1-deoxy-D-xylulose 5-phosphate + H+ + IscS with bound sulfur + NADPH -> 4-Methyl-5-(2-phosphoethyl)-thiazole + AMP + CO2 + 2 H2O + IscS sulfur acceptor protein + NADP+ + Diphosphate in the cytosol. Thiazole phosphate synthesis, no gene assigned.
- L-Cysteine + IscS sulfur acceptor protein -> L-Alanine + IscS with bound sulfur in the cytosol. ISC Cysteine desulfuration, encoded by WP_022978099.1 or WP_022978100.1.
- IscS with bound sulfur + MoaD Protein with bound AMP + NADH -> AMP + IscS sulfur acceptor protein + MoaD Protein with thiocarboxylate + NAD+ in the cytosol. MoaD sulfuration (nadh, assumed), no gene assigned.
- Cyclic pyranopterin monophosphate + Cu2+ + 2 MoaD Protein with thiocarboxylate -> 5 H+ + 2 MoaD Protein with carboxylate + Molybdopterin in the cytosol. Molybdopterin synthase, no gene assigned.
- ATP + H+ + MoaD Protein with carboxylate -> MoaD Protein with bound AMP + Diphosphate in the cytosol. Molybdopterin synthase sulfurylase, encoded by WP_022977063.1.
- ATP + H+ + Molybdopterin -> Adenylated molybdopterin + Diphosphate in the cytosol. Molybdopterin adenylyltransferase (EC 2.7.7.75), encoded by WP_022975168.1.
- Molybdenum cofactor + Adenylated molybdopterin -> AMP + Bis-molybdenum cofactor + Cu2+ in the cytosol. Bis-molybdenum cofactor synthase, encoded by WP_084711659.1.
- Bis-molybdenum cofactor + GTP + H+ -> Bis-molybdopterin mono-guanine dinucleotide + Diphosphate in the cytosol. Bis-molybdopterin guanine dinucleotide synthase (single GDP), encoded by WP_022978711.1 or WP_084711374.1.
- Bis-molybdopterin mono-guanine dinucleotide + GTP + H+ -> Bis-molybdopterin guanine dinucleotide + Diphosphate in the cytosol. Bis-molybdopterin guanine dinucleotide synthase, encoded by WP_022978711.1 or WP_084711374.1.
- 2 H+ + Molybdate + Adenylated molybdopterin -> AMP + Cu2+ + H2O + Molybdenum cofactor in the cytosol. Molybdenum cofactor synthase, encoded by WP_084711659.1.
- ATP + L-Cysteine + L-Glutamate -> ADP + Gamma-L-Glutamyl-L-cysteine + H+ + Phosphate in the cytosol. Gamma-glutamylcysteine synthetase (EC 6.3.2.2), no gene assigned.
- ATP + Gamma-L-Glutamyl-L-cysteine + Glycine -> ADP + Reduced glutathione + H+ + Phosphate in the cytosol. Glutathione synthetase (EC 6.3.2.3), encoded by WP_028475235.1.
- Formaldehyde + Reduced glutathione <-> Hydroxymethylglutathione in the cytosol. Formaldehyde glutathione ligase (spontaneous) (EC 4.4.1.22), spontaneous (no gene).
- Hydroxymethylglutathione + NAD+ <-> S-Formylglutathione + H+ + NADH in the cytosol. Formaldehyde dehydrogenase (EC 1.1.1, 1.1.1.284), encoded by WP_022975267.1.
- S-Formylglutathione + H2O -> Formate + Reduced glutathione + H+ in the cytosol. S-Formylglutathione hydralase (EC 3.1.2.12), encoded by WP_022975266.1.
- Oxidized glutathione + H+ + NADPH <-> 2 Reduced glutathione + NADP+ in the cytosol. Glutathione oxidoreductase (EC 1.8.1.7), encoded by WP_028474966.1.
- ATP + L-Glutamate + TRNA (Glu) -> AMP + L-Glutamyl-tRNA(Glu) + Diphosphate in the cytosol. Glutamyl-tRNA synthetase (EC 6.1.1.24), encoded by WP_022975127.1 or WP_022975588.1.
- L-Glutamyl-tRNA(Glu) + H+ + NADPH -> L-Glutamate 1-semialdehyde + NADP+ + TRNA (Glu) in the cytosol. Glutamyl-tRNA reductase (EC 1.2.1.70), encoded by WP_022977067.1.
- L-Glutamate 1-semialdehyde <-> 5-Amino-4-oxopentanoate in the cytosol. Glutamate-1-semialdehyde aminotransferase (EC 5.4.3.8), encoded by WP_022974855.1.
- 2 5-Amino-4-oxopentanoate -> H+ + 2 H2O + Porphobilinogen in the cytosol. Porphobilinogen synthase (EC 4.2.1.24), encoded by WP_051144404.1.
- H2O + 4 Porphobilinogen -> Hydroxymethylbilane + 4 Ammonium in the cytosol. Hydroxymethylbilane synthase (EC 4.3.1.8), encoded by WP_084711404.1.
- Hydroxymethylbilane -> H2O + Uroporphyrinogen III in the cytosol. Uroporphyrinogen-III synthase (EC 4.2.1.75), encoded by WP_022976246.1.
- 2 S-Adenosyl-L-methionine + Uroporphyrinogen III -> 2 S-Adenosyl-L-homocysteine + Dihydrosirohydrochlorin + H+ in the cytosol. Uroporphyrinogen methyltransferase (EC 2.1.1.107), encoded by WP_022976245.1 or WP_022977790.1.
- Dihydrosirohydrochlorin + NAD+ -> H+ + NADH + Sirohydrochlorin in the cytosol. Sirohydrochlorin dehydrogenase (NAD) (EC 1.3.1.76), encoded by WP_022977790.1.
- Fe2+ + Sirohydrochlorin -> 3 H+ + Siroheme in the cytosol. Sirohydrochlorin ferrochelatase (EC 4.99.1.4), encoded by WP_022977790.1.
- 4 H+ + Uroporphyrinogen III -> 4 CO2 + Coproporphyrinogen III in the cytosol. Uroporphyrinogen decarboxylase (uroporphyrinogen III) (EC 4.1.1.37), encoded by WP_022976558.1.
- Coproporphyrinogen III + 2 H+ + O2 -> 2 CO2 + 2 H2O + Protoporphyrinogen IX in the cytosol. Coproporphyrinogen oxidase (O2 required) (EC 1.3.3.3), encoded by WP_022976703.1.
- 1.5 O2 + Protoporphyrinogen IX -> 3 H2O + Protoporphyrin in the cytosol. Protoporphyrinogen oxidase (aerobic) (EC 1.3.3.4), encoded by WP_022976956.1 or WP_022977065.1.
- Fe2+ + Protoporphyrin -> 2 H+ + Protoheme in the cytosol. Ferrochelatase (EC 4.99.1.1), encoded by WP_022978197.1.
- Farnesyl diphosphate + H2O + Protoheme -> Heme O + Diphosphate in the cytosol. Heme O synthase (EC 2.5.1.-), encoded by WP_084711266.1.
- 2 S-Adenosyl-L-methionine + Coproporphyrinogen III -> 2 CO2 + 2 5'-Deoxyadenosine + 2 L-Methionine + Protoporphyrinogen IX in the cytosol. Oxygen Independent coproporphyrinogen-III oxidase (EC 1.3.99.22), encoded by WP_051144401.1.
- 5'-Deoxyadenosine + H2O -> 5'-deoxyribose + Adenine in the cytosol. 5'-deoxyadenosine nuclosidase, encoded by WP_022978398.1.
- L-Glutamate + 2-Oxo-3-hydroxy-4-phosphobutanoate <-> 2-Oxoglutarate + O-Phospho-4-hydroxy-L-threonine in the cytosol. O-Phospho-4-hydroxy-L-threonine:2-oxoglutarate aminotransferase (EC 2.6.1.52), encoded by WP_022977015.1.
- H2O + O-Phospho-4-hydroxy-L-threonine -> 4-Hydroxy-L-threonine + Phosphate in the cytosol. 4-Hydroxy-L-threonine synthase (EC 4.2.3.1), encoded by WP_028475462.1.
- 2-Demethylmenaquinol 8 + S-Adenosyl-L-methionine -> S-Adenosyl-L-homocysteine + H+ + Menaquinol 8 in the cytosol. S-adenosylmethione:2-demthylmenaquinole methyltransferase (menaquinone 8) (EC 2.1.1.163), encoded by WP_022976328.1.
- 5-amino-1-(5-phospho-D-ribosyl)imidazole + H2O -> 4-Amino-2-methyl-5-phosphomethylpyrimidine + 2 Formate + 4 H+ in the cytosol. 4-amino-2-methyl-5-phosphomethylpyrimidine synthetase, encoded by WP_022978350.1.
- 4-Amino-2-methyl-5-phosphomethylpyrimidine + ATP -> 2-Methyl-4-amino-5-hydroxymethylpyrimidine diphosphate + ADP in the cytosol. Phosphomethylpyrimidine kinase (EC 2.7.4.7), encoded by WP_022974853.1 or WP_022974854.1.
- 2-Methyl-4-amino-5-hydroxymethylpyrimidine diphosphate + H2O -> 4-Amino-2-methyl-5-phosphomethylpyrimidine + H+ + Phosphate in the cytosol. 2-Methyl-4-amino-5-hydroxymethylpyrimidine diphosphatase, encoded by WP_033417396.1.
- 5-amino-1-(5-phospho-D-ribosyl)imidazole + H2O + NAD+ -> 4-Amino-2-methyl-5-phosphomethylpyrimidine + 2 Formate + 3 H+ + NADH in the cytosol. 4-amino-2-methyl-5-phosphomethylpyrimidine synthetase, encoded by WP_022978350.1.
- L-Aspartate + H+ -> Beta-Alanine + CO2 in the cytosol. Aspartate 1-decarboxylase (EC 4.1.1.15), encoded by WP_022977124.1.
- Beta-Alanine + ATP + (R)-Pantoate -> AMP + H+ + (R)-Pantothenate + Diphosphate in the cytosol. Pantothenate synthase (EC 6.3.2.1), encoded by WP_022977125.1.
- ATP + (R)-Pantothenate -> D-4'-Phosphopantothenate + ADP + H+ in the cytosol. Pantothenate kinase (EC 2.7.1.33), encoded by WP_022978072.1.
- D-4'-Phosphopantothenate + CTP + L-Cysteine -> N-((R)-4-Phosphopantothenoyl)-L-cysteine + CMP + H+ + Diphosphate in the cytosol. Phosphopantothenate-cysteine ligase (EC 6.3.2.5), encoded by WP_022976198.1.
- N-((R)-4-Phosphopantothenoyl)-L-cysteine + H+ -> CO2 + Pantetheine 4'-phosphate in the cytosol. Phosphopantothenoylcysteine decarboxylase (EC 4.1.1.36), encoded by WP_022976198.1.
- ATP + H+ + Pantetheine 4'-phosphate -> Dephospho-CoA + Diphosphate in the cytosol. Pantetheine-phosphate adenylyltransferase (EC 2.7.7.3), encoded by WP_084711636.1.
- ATP + Dephospho-CoA -> ADP + CoA + H+ in the cytosol. Dephospho-CoA kinase (EC 2.7.1.24), encoded by WP_022976167.1.
- L-Aspartate + Ubiquinone-8 -> H+ + Iminoaspartate + Ubiquinol-8 in the cytosol. L-aspartate oxidase, encoded by WP_022978712.1.
- Dihydroxyacetone phosphate + Iminoaspartate -> 2 H2O + Phosphate + Quinolinate in the cytosol. Quinolinate synthase (EC 2.5.1.72), encoded by WP_022977434.1.
- 2 H+ + 5-Phospho-alpha-D-ribose 1-diphosphate + Quinolinate -> CO2 + Nicotinate D-ribonucleotide + Diphosphate in the cytosol. Nicotinate-nucleotide diphosphorylase (carboxylating) (EC 2.4.2.19), encoded by WP_028475113.1.
- L-Aspartate + Fumarate -> H+ + Iminoaspartate + Succinate in the cytosol. L-aspartate oxidase (EC 1.5.99), encoded by WP_022978712.1.
- L-Aspartate + O2 -> H+ + Hydrogen peroxide + Iminoaspartate in the cytosol. L-aspartate oxidase (EC 1.4.3.16), encoded by WP_022978712.1.
- L-Cysteine + Dethiobiotin -> L-Alanine + Biotin + 2 H+ in the cytosol. Biotin synthase (ala-L producing), encoded by WP_084711271.1.
- Dethiobiotin + 2 Sulfur <-> Biotin + Hydrogen sulfide in the cytosol. Biotin synthase (EC 2.8.1.6), no gene assigned.
- S-Adenosyl-L-methionine + Dethiobiotin + Sulfur -> Biotin + 5'-Deoxyadenosine + H+ + L-Methionine in the cytosol. Biotin synthase (EC 2.8.1.6), encoded by WP_084711271.1.
- GTP + H2O -> Cyclic pyranopterin monophosphate + Diphosphate in the cytosol. Cyclic pyranopterin monophosphate synthase (EC 4.1.99.18), encoded by WP_022977784.1 and WP_022977785.1.
- D-Ribulose 5-phosphate -> 3,4-dihydroxy-2-butanone 4-phosphate + Formate + H+ in the cytosol. 3,4-Dihydroxy-2-butanone-4-phosphate synthase (EC 4.1.99.12), encoded by WP_022975345.1 or WP_022977439.1.
- 4-(1-D-Ribitylamino)-5-aminouracil + 3,4-dihydroxy-2-butanone 4-phosphate -> 6,7-Dimethyl-8-(1-D-ribityl)lumazine + 2 H2O + Phosphate in the cytosol. Riboflavin synthase (EC 2.5.1.78), encoded by WP_022977440.1.
- 2 6,7-Dimethyl-8-(1-D-ribityl)lumazine -> 4-(1-D-Ribitylamino)-5-aminouracil + Riboflavin in the cytosol. Riboflavin synthase (EC 2.5.1.9), encoded by WP_022977438.1.
- H+ + NADPH + Riboflavin -> NADP+ + Reduced riboflavin in the cytosol. Flavin reductase (EC 1.5.1.41), encoded by WP_022977528.1.
- ATP + Riboflavin -> ADP + FMN + H+ in the cytosol. Riboflavin kinase (EC 2.7.1.26), encoded by WP_022975095.1.
- ATP + FMN + H+ -> FAD + Diphosphate in the cytosol. FMN adenylyltransferase (EC 2.7.7.2), encoded by WP_022975095.1.
- FMN + H+ + NADH -> Reduced FMN + NAD+ in the cytosol. FMN reductase (EC 1.5.1.42), encoded by WP_022978252.1.
- D-Erythrose 4-phosphate + H2O + NAD+ <-> 4-Phospho-D-erythronate + 2 H+ + NADH in the cytosol. Erythrose 4-phosphate dehydrogenase (EC 1.2.1.72), encoded by WP_022974840.1.
- 4-Phospho-D-erythronate + NAD+ <-> H+ + NADH + 2-Oxo-3-hydroxy-4-phosphobutanoate in the cytosol. Erythronate 4-phosphate (4per) dehydrogenase (EC 1.1.1.290), no gene assigned.
- ATP + GDP -> AMP + H+ + Guanosine 3',5'-bis(diphosphate) in the cytosol. GDP diphosphokinase (EC 2.7.6.5), encoded by WP_022974881.1.
- H2O + Guanosine 3',5'-bis(diphosphate) -> GDP + Diphosphate in the cytosol. Guanosine-3',5'-bis(diphosphate) 3'-diphosphatase (EC 3.1.7.2), encoded by WP_022974881.1.
- Reduced glutathione + H2O -> Cys-Gly + L-Glutamate in the periplasm. Glutathione hydralase (periplasmic) (EC 3.4.19, 3.4.19.13), encoded by WP_084711648.1.
- GTP + H2O -> 2-Amino-4-hydroxy-6-(erythro-1,2,3-trihydroxypropyl)dihydropteridine triphosphate + Formate + H+ in the cytosol. GTP cyclohydrolase I (EC 3.5.4.16), encoded by WP_028475124.1 or WP_084711440.1.
- 2-Amino-4-hydroxy-6-(erythro-1,2,3-trihydroxypropyl)dihydropteridine triphosphate + H2O -> Dihydroneopterin monophosphate + H+ + Diphosphate in the cytosol. Dihydroneopterin triphosphate pyrophosphatase (EC 3.6.1.67), encoded by WP_022974810.1 or WP_022976170.1 or WP_022976724.1 or WP_022976953.1 or WP_028475698.1.
- Dihydroneopterin monophosphate + H2O -> Dihydroneopterin + Phosphate in the cytosol. Dihydroneopterin monophosphate dephosphorylase (EC 3.6.1.-), encoded by WP_022974810.1 or WP_022976953.1 or WP_028475698.1.
- Dihydroneopterin <-> 6-hydroxymethyl dihydropterin + Glycolaldehyde in the cytosol. Dihydroneopterin aldolase reversible (EC 4.1.2.25), encoded by WP_022976227.1.
- 6-hydroxymethyl dihydropterin + ATP -> 6-hydroxymethyl-dihydropterin pyrophosphate + AMP + H+ in the cytosol. 6-hydroxymethyl-dihydropterin pyrophosphokinase (EC 2.7.6.3), encoded by WP_022977129.1.
- GTP + 3 H2O -> 2,5-Diamino-6-(ribosylamino)-4-(3H)-pyrimidinone 5'-phosphate + Formate + 2 H+ + Diphosphate in the cytosol. GTP cyclohydrolase II (25drapp) (EC 3.5.4.25), encoded by WP_022977714.1.
- 2,5-Diamino-6-(ribosylamino)-4-(3H)-pyrimidinone 5'-phosphate + H+ + H2O -> 5-Amino-6-(5'-phosphoribosylamino)uracil + Ammonium in the cytosol. Diaminohydroxyphosphoribosylaminopryrimidine deaminase (25drapp) (EC 3.5.4.26), encoded by WP_022977437.1.
- 5-Amino-6-(5'-phosphoribosylamino)uracil + H+ + NADPH -> 5-Amino-6-(5'-phosphoribitylamino)uracil + NADP+ in the cytosol. 5-amino-6-(5-phosphoribosylamino)uracil reductase (EC 1.1.1.193), encoded by WP_022977437.1.
- 5-Amino-6-(5'-phosphoribitylamino)uracil + H2O -> 4-(1-D-Ribitylamino)-5-aminouracil + Phosphate in the cytosol. Pyrimidine phosphatase (EC 3.1.3.-), no gene assigned.
- ATP + GTP -> AMP + Guanosine 3'-diphosphate 5'-triphosphate + H+ in the cytosol. GTP diphosphokinase (EC 2.7.6.5), encoded by WP_084711569.1.
- Guanosine 3'-diphosphate 5'-triphosphate + H2O -> GTP + Diphosphate in the cytosol. Guanosine 3'-diphosphate 5'-triphosphate 3'-diphosphatase (EC 3.1.7.2), encoded by WP_022974881.1.
- Guanosine 3'-diphosphate 5'-triphosphate + H2O -> H+ + Phosphate + Guanosine 3',5'-bis(diphosphate) in the cytosol. Guanosine-5'-triphosphate,3'-diphosphate diphosphatase (EC 3.6.1.40), encoded by WP_084711468.1.
- 4-Amino-5-hydroxymethyl-2-methylpyrimidine + ATP -> 4-Amino-2-methyl-5-phosphomethylpyrimidine + ADP + H+ in the cytosol. Hydroxymethylpyrimidine kinase (ATP) (EC 2.7.1.49), encoded by WP_022974853.1 or WP_022974854.1.
- Chorismate <-> Isochorismate in the cytosol. Isochorismate synthase (EC 5.4.4.2), no gene assigned.
- Isopentenyl diphosphate <-> Dimethylallyl diphosphate in the cytosol. Isopentenyl-diphosphate D-isomerase (EC 5.3.3.2), encoded by WP_028475747.1.
- Dimethylallyl diphosphate + Isopentenyl diphosphate -> Geranyl diphosphate + Diphosphate in the cytosol. Dimethylallyltranstransferase (EC 2.5.1.1), encoded by WP_022977580.1 or WP_084711632.1.
- Geranyl diphosphate + Isopentenyl diphosphate -> Farnesyl diphosphate + Diphosphate in the cytosol. Geranyltranstransferase (EC 2.5.1.10), encoded by WP_022977576.1 or WP_022977580.1 or WP_084711632.1.
- Farnesyl diphosphate + 5 Isopentenyl diphosphate -> All-trans-Octaprenyl diphosphate + 5 Diphosphate in the cytosol. Octaprenyl pyrophosphate synthase (EC 2.5.1.90), encoded by WP_084711564.1.
- 1,4-Dihydroxy-2-naphthoate + All-trans-Octaprenyl diphosphate -> 2-Demethylmenaquinone 8 + CO2 + H+ + Diphosphate in the cytosol. 1,4-dihydroxy-2-naphthoate octaprenyltransferase, no gene assigned.
- 2-Demethylmenaquinone 8 + S-Adenosyl-L-methionine -> S-Adenosyl-L-homocysteine + H+ + Menaquinone 8 in the cytosol. S-adenosylmethione:2-demethylmenaquinone methyltransferase, encoded by WP_022976328.1 or WP_022977728.1.
- L-Aspartate + Menaquinone 8 -> H+ + Iminoaspartate + Menaquinol 8 in the cytosol. L-aspartate oxidase, encoded by WP_022978712.1.
- 4-Hydroxybenzoate + All-trans-Octaprenyl diphosphate -> 3-Octaprenyl-4-hydroxybenzoate + Diphosphate in the cytosol. Hydroxybenzoate octaprenyltransferase (EC 2.5.1.39), encoded by WP_022974877.1.
- 3-Octaprenyl-4-hydroxybenzoate + H+ -> 2-Octaprenylphenol + CO2 in the cytosol. Octaprenyl-hydroxybenzoate decarboxylase (EC 4.1.1.98), no gene assigned.
- 2-Octaprenylphenol + 0.5 O2 -> 2-Octaprenyl-6-hydroxyphenol in the cytosol. 2-Octaprenylphenol hydroxylase, encoded by WP_022976330.1.
- Farnesyl diphosphate + 8 Isopentenyl diphosphate -> 8 Diphosphate + Undecaprenyl diphosphate in the cytosol. Undecaprenyl diphosphate synthase (EC 2.5.1, 2.5.1.31, 2.5.1.), encoded by WP_022975355.1.
- H+ + Octanoyl-ACP (n-C8:0ACP) -> Acyl carrier protein + Octanoate (protein bound) in the cytosol. Lipoyl(octanoyl) transferase, encoded by WP_022978338.1.
- [4Fe-4S] iron-sulfur cluster + 2 S-Adenosyl-L-methionine + H+ + NAD+ + Octanoate (protein bound) -> [2Fe-2S] iron-sulfur cluster + 2 5'-Deoxyadenosine + 2 Fe2+ + Lipoate (protein bound) + 2 L-Methionine + NADH in the cytosol. Lipoate synthase, encoded by WP_028475626.1.
- [2Fe-2S] iron-sulfur cluster + S-Adenosyl-L-methionine + Dethiobiotin -> [2Fe-1S] desulfurated iron-sulfur cluster + Biotin + 5'-Deoxyadenosine + H+ + L-Methionine in the cytosol. Biotin synthase, encoded by WP_084711271.1.
- [2Fe-1S] desulfurated iron-sulfur cluster + ATP + H2O + SufBCD scaffold complex + SufSE with bound sulfur -> ADP + 5 H+ + Phosphate + SufBCD with bound [2Fe-2S] cluster + SufSE sulfur acceptor complex in the cytosol. SUF [2Fe-2S] regeneration, encoded by WP_022975112.1 and WP_022975113.1 and WP_022975115.1 and WP_022975496.1 and WP_022976596.1.
- ATP + FADH2 + 2 Fe2+ + H2O + SufBCD with bound [2Fe-2S] cluster + 2 SufSE with bound sulfur -> ADP + FAD + 7 H+ + Phosphate + SufBCD with two bound [2Fe-2S] clusters + 2 SufSE sulfur acceptor complex in the cytosol. SUF [2Fe-2S] Synthesis II, no gene assigned.
- FADH2 + 2 H+ + SufBCD with two bound [2Fe-2S] clusters -> FAD + SufBCD with bound [4Fe-4S] cluster in the cytosol. SUF [4Fe-4S] Reduction, encoded by WP_022975112.1 and WP_022975113.1 and WP_022975115.1.
- 4 H+ + SufBCD with bound [4Fe-4S] cluster -> [4Fe-4S] iron-sulfur cluster + SufBCD scaffold complex in the cytosol. SUF [4Fe-4S] Transfer, no gene assigned.
- L-Cysteine + SufSE sulfur acceptor complex -> L-Alanine + SufSE with bound sulfur in the cytosol. SUF Cysteine desulfuration, encoded by WP_022975496.1 and WP_022976596.1.
- 3-Methyl-2-oxobutanoate + H2O + 5,10-Methylenetetrahydrofolate -> 2-Dehydropantoate + 5,6,7,8-Tetrahydrofolate in the cytosol. 3-methyl-2-oxobutanoate hydroxymethyltransferase (EC 2.1.2.11), encoded by WP_022977127.1.
- 2-Dehydropantoate + H+ + NADPH -> NADP+ + (R)-Pantoate in the cytosol. 2-dehydropantoate 2-reductase (EC 1.1.1.169), encoded by WP_028475080.1 or WP_028475207.1.
- H2O + NAD+ -> AMP + 2 H+ + NMN in the cytosol. NAD diphosphatase (EC 3.6.1.9), encoded by WP_022975592.1.
- ATP + H+ + NMN -> NAD+ + Diphosphate in the cytosol. Nicotinamide-nucleotide adenylyltransferase (EC 2.7.7.18), encoded by WP_033417396.1.
- ATP + NAD+ -> ADP + H+ + NADP+ in the cytosol. NAD kinase (EC 2.7.1.23), encoded by WP_084711328.1.
- H2O + NAD+ -> ADPribose + H+ + Nicotinamide in the cytosol. NAD nucleosidase (EC 3.5.1.-), no gene assigned.
- H2O + Nicotinamide -> Nicotinate + Ammonium in the cytosol. Nicotinamidase (EC 3.5.1.19), encoded by WP_022978704.1.
- ATP + Deamino-NAD+ + Ammonium -> AMP + H+ + NAD+ + Diphosphate in the cytosol. NAD synthase (nh3) (EC 6.3.1.5), encoded by WP_022977821.1.
- ATP + Pyridoxal -> ADP + H+ + Pyridoxal 5'-phosphate in the cytosol. Pyridoxal kinase (EC 2.7.1.35), no gene assigned.
- ATP + N Ribosylnicotinamide C11H15N2O5 -> ADP + H+ + NMN in the cytosol. Ribosylnicotinamide kinase (EC 2.7.1.22), encoded by WP_022977707.1.
- 2-Succinyl-6-hydroxy-2,4-cyclohexadiene-1-carboxylate -> H2O + O-Succinylbenzoate in the cytosol. O-succinylbenzoate-CoA synthase (EC 4.2.1.113), no gene assigned.
- ATP + CoA + O-Succinylbenzoate -> AMP + Diphosphate + O-Succinylbenzoyl-CoA in the cytosol. O-succinylbenzoate-CoA ligase (EC 6.2.1.26), no gene assigned.
- H+ + O-Succinylbenzoyl-CoA -> 1,4-dihydroxy-2-napthoyl-CoA + H2O in the cytosol. 1,4-dihydroxy-2-napthoyl-CoA synthase, encoded by WP_022974973.1.
- 1,4-dihydroxy-2-napthoyl-CoA + H2O -> CoA + 1,4-Dihydroxy-2-naphthoate + H+ in the cytosol. 1,4-dihydroxy-2-napthoyl-CoA thioesterase, encoded by WP_022977482.1.
- O-Succinylbenzoyl-CoA -> CoA + 1,4-Dihydroxy-2-naphthoate in the cytosol. Naphthoate synthase (EC 4.1.3.36), encoded by WP_022974973.1 or WP_022977496.1.
- S-Adenosyl-L-methionine + NADPH + L-Tyrosine -> P-Cresol + 5'-Deoxyadenosine + Dehydroglycine + H+ + L-Methionine + NADP+ in the cytosol. Tyrosine lyase (EC 4.1.99.19), encoded by WP_051144477.1.